# Cardiolipin Biosynthesis CL(i-12:0/i-21:0/i-12:0/i-24:0) (SMP0054096, PW055004)

Organism: Homo sapiens
Category: Disease

## Summary
Cardiolipin (CL) is an important component of the inner mitochondrial membrane where it constitutes about 20% of the total lipid composition. It is essential for the optimal function of numerous enzymes that are involved in mitochondrial energy metabolism. (Wikipedia) Cardiolipin biosynthesis occurs mainly in the mitochondria, but there also exists an alternative synthesis route for CDP-diacylglycerol that takes place in the endoplasmic reticulum. This second route may supplement this pathway. All membrane-localized enzymes are coloured dark green in the image. First, dihydroxyacetone phosphate (or glycerone phosphate) from glycolysis is used by the cytosolic enzyme glycerol-3-phosphate dehydrogenase [NAD(+)] to synthesize sn-glycerol 3-phosphate. Second, the mitochondrial outer membrane enzyme glycerol-3-phosphate acyltransferase esterifies an acyl-group to the sn-1 position of sn-glycerol 3-phosphate to form 1-acyl-sn-glycerol 3-phosphate (lysophosphatidic acid or LPA). Third, the enzyme 1-acyl-sn-glycerol-3-phosphate acyltransferase converts LPA into phosphatidic acid (PA or 1,2-diacyl-sn-glycerol 3-phosphate) by esterifying an acyl-group to the sn-2 position of the glycerol backbone. PA is then transferred to the inner mitochondrial membrane to continue cardiolipin synthesis. Fourth, magnesium-dependent phosphatidate cytidylyltransferase catalyzes the conversion of PA into CDP-diacylglycerol. Fifth, CDP-diacylglycerol--glycerol-3-phosphate 3-phosphatidyltransferase synthesizes phosphatidylglycerophosphate (PGP). Sixth, phosphatidylglycerophosphatase and protein-tyrosine phosphatase dephosphorylates PGP to form phosphatidylglycerol (PG). Last, cardiolipin synthase catalyzes the synthesis of cardiolipin by transferring a phosphatidyl group from a second CDP-diacylglycerol to PG. It requires a divalent metal cation cofactor. Newly synthesized cardiolipins undergo remodeling, a process carried out by the enzyme tafazzin. A mutated tafazzin gene disrupts this post-synthetic remodeling and causes Barth syndrome (BTHS), an X-linked human disease (PMID: 16973164). BTHS patients seem to lack acyl specificity and consequently, many potential cardiolipin species can exist (PMID: 16226238).

## Proteins
Phosphatidate cytidylyltransferase 2 (CDS2, O95674); Cardiolipin synthase (CRLS1, Q9UJA2); CDP-diacylglycerol--glycerol-3-phosphate 3-phosphatidyltransferase, mitochondrial (PGS1, Q32NB8); Glycerol-3-phosphate acyltransferase 1, mitochondrial (GPAM, Q9HCL2); Glycerol-3-phosphate dehydrogenase [NAD(+)], cytoplasmic (GPD1, P21695); Phosphatidylglycerophosphatase and protein-tyrosine phosphatase 1 (PTPMT1, Q8WUK0); 1-acyl-sn-glycerol-3-phosphate acyltransferase epsilon (AGPAT5, Q9NUQ2)

## Metabolites
CDP-DG(i-12:0/i-21:0); CDP-DG(i-12:0/i-24:0); CL(i-12:0/i-21:0/i-12:0/i-24:0); Coenzyme A; Cytidine monophosphate; Cytidine triphosphate; Dihydroxyacetone phosphate; Glycerol 3-phosphate; Hydrogen Ion; Isododecanoyl-CoA; Isoheneicosanoyl-CoA; LPA(i-12:0/0:0); NAD; NADH; PA(i-12:0/i-21:0); PG(i-12:0/i-21:0); PGP(i-12:0/i-21:0); Phosphate; Pyrophosphate; Water

## Steps
1. NADH + Dihydroxyacetone phosphate + Hydrogen Ion => NAD + Glycerol 3-phosphate; enzyme: Glycerol-3-phosphate dehydrogenase [NAD(+)], cytoplasmic (GPD1)
2. Isododecanoyl-CoA + Glycerol 3-phosphate => Coenzyme A + LPA(i-12:0/0:0); enzyme: Glycerol-3-phosphate acyltransferase 1, mitochondrial (GPAM)
3. LPA(i-12:0/0:0) + Isoheneicosanoyl-CoA => Coenzyme A + PA(i-12:0/i-21:0); enzyme: 1-acyl-sn-glycerol-3-phosphate acyltransferase epsilon (AGPAT5)
4. Cytidine triphosphate + PA(i-12:0/i-21:0) => CDP-DG(i-12:0/i-21:0) + Pyrophosphate; enzyme: Phosphatidate cytidylyltransferase 2 (CDS2); EC 2.7.7.41
5. CDP-DG(i-12:0/i-21:0) + Glycerol 3-phosphate => Cytidine monophosphate + PGP(i-12:0/i-21:0); enzyme: CDP-diacylglycerol--glycerol-3-phosphate 3-phosphatidyltransferase, mitochondrial (PGS1); EC 2.7.8.5
6. Water + PGP(i-12:0/i-21:0) => Phosphate + PG(i-12:0/i-21:0); enzyme: Phosphatidylglycerophosphatase and protein-tyrosine phosphatase 1 (PTPMT1)
7. CDP-DG(i-12:0/i-24:0) + PG(i-12:0/i-21:0) => Cytidine monophosphate + CL(i-12:0/i-21:0/i-12:0/i-24:0); enzyme: Cardiolipin synthase (CRLS1)

## Linked pathways
Glycolysis via Dihydroxyacetone phosphate

## References
PMID 16678169, PMID 21173190, PMID 22409430, PMID 18238778, PMID 16460752, PMID 24549054, PMID 7772607, PMID 14702039, PMID 17974005